Organism: Leminorella grimontii ATCC 33999 = DSM 5078
Category: Metabolite Pathway / Metabolic
Propagated by homology from SMP0002075

Description:
The degradation of deoxycytidine starts with deoxycytidine being introduced into the cytosol through either a nupG or nupC symporter. Once inside, it can can be degrade through water,a hydrogen ion and a deoxycytidien deaminsa resultin in the release of a ammonium and a a deoxyuridine. The deoxyuridine is then degraded through a uracil phosphorylase resulting in the release of a deoxyribose 1-phosphate and a uracil. The degradation of thymidine starts with thymidine being introduced into the cytosol through either a nupG or nupC symporter. Thymidine is then degrades through a phosphorylase resulting in the release of a thymine and a deoxyribose 1-phosphate.

Pathway: Pyrimidine Deoxyribonucleosides Degradation (SMP0646239)